One subsystem of AGORA2 Salmonella enterica subsp enterica serovar Enteritidis str CDC 2010K 1791, a genome-scale metabolic model of Salmonella enterica subsp enterica serovar Enteritidis str CDC 2010K 1791, version 2.01: 16 reactions and 18 genes.

1. arabinose-5-phosphate isomerase, EC 5.3.1.13
   D-ribulose 5-phosphate(2-) <=> D-Arabinose 5-phosphate  (cytosol)
   Genes: SEEE1791_RS26130
   MetaNetX MNXR300

2. altronate hydrolase, EC 4.2.1.7
   D-Altronate => 2-Dehydro-3-deoxy-D-gluconate + H2O  (cytosol)
   Genes: SEEE1791_RS44120
   MetaNetX MNXR686

3. 2-dehydro-3-deoxygluconokinase, EC 2.7.1.178, 2.7.1.45
   2-Dehydro-3-deoxy-D-gluconate + ATP => 2-Dehydro-3-deoxy-D-gluconate 6-phosphate + ADP + H+  (cytosol)
   Genes: SEEE1791_RS28810

4. L-arabinose isomerase, EC 5.3.1.4
   L-arabinose <=> L-Ribulose  (cytosol)
   Genes: SEEE1791_RS27235
   MetaNetX MNXR5440

5. glucuronate isomerase (D-glucuronate), EC 5.3.1.12
   D-glucuronate <=> D-Fructuronate  (cytosol)
   Genes: SEEE1791_RS30795
   MetaNetX MNXR2849

6. Mannonate oxidoreductase, EC 1.1.1.57
   D-Mannonate + NAD+ <=> D-Fructuronate + H+ + NADH  (cytosol)
   Genes: SEEE1791_RS30530 or SEEE1791_RS30790 or SEEE1791_RS36150
   MetaNetX MNXR3421

7. glucuronate isomerase (D-galacturonate), EC 5.3.1.12
   D-Galacturonate <=> D-Tagaturonate  (cytosol)
   Genes: SEEE1791_RS30795
   MetaNetX MNXR84894

8. 3-keto-L-gulonate 6-phosphate decarboxylase, EC 4.1.1.85
   3-keto-L-gulonate-6-phosphate + H+ => CO2 + L-Xylulose 5-phosphate  (cytosol)
   Genes: SEEE1791_RS41460
   MetaNetX MNXR3177

9. L-ribulose-5-phosphate 3-epimerase, EC 5.1.3.22, 5.-.-.-
   L-Ribulose 5-phosphate <=> L-Xylulose 5-phosphate  (cytosol)
   Genes: 886728.3.1666_38.peg or 886728.3.3768_37.peg or 886728.3.907_38.peg
   MetaNetX MNXR5347

10. Lacaldehyde reductase (R-propane-1,2-diol forming), NADPH, EC 1.1.1.21
   H+ + (R)-lactaldehyde + NADPH <=> (R)-propane-1,2-diol + NADP+  (cytosol)
   Genes: SEEE1791_RS39130
   MetaNetX MNXR15079

11. D-mannonate hydrolyase, EC 4.2.1.8
   D-Mannonate => 2-Dehydro-3-deoxy-D-gluconate + H2O  (cytosol)
   Genes: SEEE1791_RS30785
   MetaNetX MNXR3617

12. L-ribulose-phosphate 4-epimerase, EC 5.1.3.4
   L-Ribulose 5-phosphate <=> D-xylulose 5-phosphate(2-)  (cytosol)
   Genes: SEEE1791_RS27230
   MetaNetX MNXR4588

13. Rhamnulokinase, EC 2.7.1.5
   ATP + L-xylulose <=> ADP + H+ + L-Xylulose 1-phosphate  (cytosol)
   Genes: SEEE1791_RS31505
   MetaNetX MNXR73818

14. xylose isomerase, EC 5.3.1.5
   aldehydo-D-xylose <=> D-xylulose  (cytosol)
   Genes: SEEE1791_RS29070
   MetaNetX MNXR93714

15. 3-Dehydro-L-gulonate:NAD+ 2-oxidoreductase, EC 1.1.1.130
   3-dehydro-L-gulonate + NADP+ <=> (4R,5S)-4,5,6-trihydroxy-2,3-dioxohexanoate + H+ + NADPH  (cytosol)
   Genes: SEEE1791_RS29105
   MetaNetX MNXR5409

16. 2,3 dioxo-L-gulonate reductase, EC 1.1.1.-
   (4R,5S)-4,5,6-trihydroxy-2,3-dioxohexanoate + H+ + NADH => 3-dehydro-L-gulonate + NAD+  (cytosol)
   Genes: SEEE1791_RS29105
   MetaNetX MNXR1722

Subsystem: Pentose and glucuronate interconversions